MetaCyc:L-arginine biosynthesis II (acetyl cycle) in an organism or community that the file does not name
Subsystem of Model Exported from COBRA Toolbox (emilpaulitz/PCM), a genome-scale metabolic model of an organism or community that the file does not name. It holds 20 reactions and 12 genes.

1. CBP synthase, EC 6.3.5.5
   H2O, water + 2 Adenosine 5-triphosphate + Glutamine + Bicarbonate + 3.20597 prot_G00047 + 1.25706 prot_G00860 → 2 Adenosine 5-diphosphate + Orthophosphate + Glutamate + 2 H+, proton + Carbamoyl phosphate  (chloroplast)
   Genes: ATSah_0_1G36610 and ATSah_0_3G36630

2. ATP:N-acetyl-L-glutamate 5-phosphotransferase (reversible), EC 2.7.2.8
   Adenosine 5-diphosphate + N-Acetyl-L-glutamate 5-phosphate + 0.04492 prot_G00686 → Adenosine 5-triphosphate + H+, proton + N-Acetyl-L-glutamate  (chloroplast)
   Genes: ATSah_0_3G52610

3. Gln synthetase, EC 6.3.1.2
   Adenosine 5-triphosphate + Glutamate + Ammonia + 1.55063 prot_G01384 → Adenosine 5-diphosphate + Orthophosphate + Glutamine + H+, proton  (chloroplast)
   Genes: ATSah_0_5G35610

4. acetyl-CoA:L-glutamate N-acetyltransferase, EC 2.3.1.1
   [FA0705] CoA 2:0 [Acetyl coenzyme A] + Glutamate + H+, proton + 23.9241 prot_Q84JF4 → N-Acetyl-L-glutamate + CoA  (chloroplast)
   Genes: At2g22910

5. acetyl-CoA:L-glutamate N-acetyltransferase (reversible), EC 2.3.1.1
   N-Acetyl-L-glutamate + CoA + 23.9241 prot_Q84JF4 → [FA0705] CoA 2:0 [Acetyl coenzyme A] + Glutamate + H+, proton  (chloroplast)
   Genes: At2g22910

6. acetyl-CoA:L-glutamate N-acetyltransferase, EC 2.3.1.1
   [FA0705] CoA 2:0 [Acetyl coenzyme A] + Glutamate + H+, proton + 17.3483 prot_Q9ZUR7 → N-Acetyl-L-glutamate + CoA  (chloroplast)
   Genes: At2g37500

7. acetyl-CoA:L-glutamate N-acetyltransferase (reversible), EC 2.3.1.1
   N-Acetyl-L-glutamate + CoA + 17.3483 prot_Q9ZUR7 → [FA0705] CoA 2:0 [Acetyl coenzyme A] + Glutamate + H+, proton  (chloroplast)
   Genes: At2g37500

8. acetyl-CoA:L-glutamate N-acetyltransferase, EC 2.3.1.1
   [FA0705] CoA 2:0 [Acetyl coenzyme A] + Glutamate + H+, proton + 24.0011 prot_B5X4Z4 → N-Acetyl-L-glutamate + CoA  (chloroplast)
   Genes: At4g37670

9. acetyl-CoA:L-glutamate N-acetyltransferase (reversible), EC 2.3.1.1
   N-Acetyl-L-glutamate + CoA + 24.0011 prot_B5X4Z4 → [FA0705] CoA 2:0 [Acetyl coenzyme A] + Glutamate + H+, proton  (chloroplast)
   Genes: At4g37670

10. N2-Acetyl-L-ornithine:L-glutamate N-acetyltransferase, EC 2.3.1.35
   Glutamate + H+, proton + N-Acetylornithine + 0.447002 prot_standard → L-Ornithine + N-Acetyl-L-glutamate  (chloroplast)

11. Carbamoyl-phosphate:L-ornithine carbamoyltransferase, EC 2.1.3.3
   L-Ornithine + Carbamoyl phosphate + 0.0126741 prot_G00250 → Orthophosphate + L-Citrulline  (chloroplast)
   Genes: ATSah_0_1G67350

12. Carbamoyl-phosphate:L-ornithine carbamoyltransferase (reversible), EC 2.1.3.3
   Orthophosphate + L-Citrulline + 0.105617 prot_G00250 → L-Ornithine + Carbamoyl phosphate  (chloroplast)
   Genes: ATSah_0_1G67350

13. L-Citrulline:L-aspartate ligase (AMP-forming), EC 6.3.4.5
   Adenosine 5-triphosphate + Aspartate + L-Citrulline + 0.723137 prot_G00961 → Adenosine 5-monophosphate + Diphosphate, Pyrophosphate + N-(L-Arginino)succinate  (chloroplast)
   Genes: ATSah_0_4G33050

14. 2-(Nomega-L-arginino)succinate arginine-lyase (fumarate-forming), EC 4.3.2.1
   N-(L-Arginino)succinate + 0.00456731 prot_G01263 → L-Arginine + 2 H+, proton + Fumarate  (chloroplast)
   Genes: ATSah_0_5G19160

15. 2-(Nomega-L-arginino)succinate arginine-lyase (fumarate-forming) (reversible), EC 4.3.2.1
   L-Arginine + 2 H+, proton + Fumarate + 0.00456731 prot_G01263 → N-(L-Arginino)succinate  (chloroplast)
   Genes: ATSah_0_5G19160

16. N2-Acetyl-L-ornithine:2-oxoglutarate aminotransferase, EC 2.6.1.11
   alpha-Ketoglutarate, 2-Oxoglutarate + H+, proton + N-Acetylornithine + 7.25699 prot_G00057 → Glutamate + N-Acetyl-L-glutamate 5-semialdehyde  (chloroplast)
   Genes: ATSah_0_1G72420

17. N2-Acetyl-L-ornithine:2-oxoglutarate aminotransferase (reversible), EC 2.6.1.11
   Glutamate + N-Acetyl-L-glutamate 5-semialdehyde + 7.25699 prot_G00057 → alpha-Ketoglutarate, 2-Oxoglutarate + H+, proton + N-Acetylornithine  (chloroplast)
   Genes: ATSah_0_1G72420

18. ATP:N-acetyl-L-glutamate 5-phosphotransferase, EC 2.7.2.8
   Adenosine 5-triphosphate + H+, proton + N-Acetyl-L-glutamate + 0.04492 prot_G00686 → Adenosine 5-diphosphate + N-Acetyl-L-glutamate 5-phosphate  (chloroplast)
   Genes: ATSah_0_3G52610

19. N-acetyl-L-glutamate-5-semialdehyde:NADP+ 5-oxidoreductase (phosphrylating) (reversible), EC 1.2.1.38
   NADPH + N-Acetyl-L-glutamate 5-phosphate + 6.9334 prot_G00422 → NADP+ + Orthophosphate + H+, proton + N-Acetyl-L-glutamate 5-semialdehyde  (chloroplast)
   Genes: ATSah_0_2G21180

20. N-acetyl-L-glutamate-5-semialdehyde:NADP+ 5-oxidoreductase (phosphrylating), EC 1.2.1.38
   NADP+ + Orthophosphate + H+, proton + N-Acetyl-L-glutamate 5-semialdehyde + 6.9334 prot_G00422 → NADPH + N-Acetyl-L-glutamate 5-phosphate  (chloroplast)
   Genes: ATSah_0_2G21180